One subsystem of 1252_or_mb1_mdr_rdr_dp_mb2_lib_bz_fix (JorgeAEP/JorgeEspejel_MasterThesis), a genome-scale metabolic model of an organism or community that the file does not name: 3 reactions and 1 gene.
The model file names no subsystems; reactions are grouped by the subsystem or pathway that their identifiers have in BiGG, VMH, KEGG or MetaCyc, so a group may be only a fragment of its pathway.

1. Mannase
   H2O + Mannotetraose -> D-Mannose + Mannotriose (beta-1,4)  (cytosol)
   Genes: JKJOLH_03290

2. Mannase
   H2O + Mannotriose (beta-1,4) -> D-Mannose + Mannobiose (beta-1,4)  (cytosol)
   Genes: JKJOLH_03290

3. Mannase
   H2O + Mannobiose (beta-1,4) -> 2 D-Mannose  (cytosol)
   Genes: JKJOLH_03290

Subsystem: Mannan Metabolism